EMBL GEMs Methyloversatilis universalis FAM5: Purine and Pyrimidine Biosynthesis
Organism: Methyloversatilis universalis FAM5
22 reactions and 22 genes.
The model file names no subsystems; reactions are grouped by the subsystem or pathway that their identifiers have in BiGG, VMH, KEGG or MetaCyc, so a group may be only a fragment of its pathway.

reaction | equation | compartment | EC | gene rule | PMID
Adenylosuccinate synthase | L-Aspartate + GTP + IMP => N6-(1,2-Dicarboxyethyl)-AMP + GDP + 2 H+ + Phosphate | cytosol | 6.3.4.4 | WP_043358956.1 | -
Adenylsuccinate lyase | N6-(1,2-Dicarboxyethyl)-AMP <=> AMP + Fumarate | cytosol | 4.3.2.2 | WP_008057881.1 | -
Adenylosuccinate lyase | (S)-2-[5-Amino-1-(5-phospho-D-ribosyl)imidazole-4-carboxamido]succinate <=> 5-Amino-1-(5-Phospho-D-ribosyl)imidazole-4-carboxamide + Fumarate | cytosol | 4.3.2.2 | WP_008057881.1 | -
Phosphoribosylaminoimidazolecarboxamide formyltransferase | 10-Formyltetrahydrofolate + 5-Amino-1-(5-Phospho-D-ribosyl)imidazole-4-carboxamide <=> 5-Formamido-1-(5-phospho-D-ribosyl)imidazole-4-carboxamide + 5,6,7,8-Tetrahydrofolate | cytosol | 2.1.2.3 | WP_008064527.1 | -
IMP cyclohydrolase | H2O + IMP <=> 5-Formamido-1-(5-phospho-D-ribosyl)imidazole-4-carboxamide | cytosol | 3.5.4.10 | WP_008064527.1 | -
Phosphoribosylglycinamide formyltransferase | 10-Formyltetrahydrofolate + N1-(5-Phospho-D-ribosyl)glycinamide <=> N2-Formyl-N1-(5-phospho-D-ribosyl)glycinamide + H+ + 5,6,7,8-Tetrahydrofolate | cytosol | 2.1.2.2 | WP_043359801.1 | -
Phosphoribosylformylglycinamidine synthase | ATP + N2-Formyl-N1-(5-phospho-D-ribosyl)glycinamide + L-Glutamine + H2O => ADP + 2-(Formamido)-N1-(5-phospho-D-ribosyl)acetamidine + L-Glutamate + H+ + Phosphate | cytosol | 6.3.5.3 | WP_008058767.1 | -
Phosphoribosylaminoimidazole synthase | ATP + 2-(Formamido)-N1-(5-phospho-D-ribosyl)acetamidine => ADP + 5-amino-1-(5-phospho-D-ribosyl)imidazole + 2 H+ + Phosphate | cytosol | 6.3.3.1 | WP_043359567.1 | -
Aspartate carbamoyltransferase | L-Aspartate + Carbamoyl phosphate => N-Carbamoyl-L-aspartate + H+ + Phosphate | cytosol | 2.1.3.2 | WP_008063184.1 | -
Dihydroorotase | (S)-Dihydroorotate + H2O <=> N-Carbamoyl-L-aspartate + H+ | cytosol | 3.5.2.3 | WP_008057793.1 or WP_008059415.1 or WP_008063183.1 | -
CTP synthase (glutamine) | ATP + L-Glutamine + H2O + UTP => ADP + CTP + L-Glutamate + 2 H+ + Phosphate | cytosol | 6.3.4.2 | WP_008058608.1 | -
Dihydoorotic acid dehydrogenase (quinone8) | (S)-Dihydroorotate + Ubiquinone-8 => Orotate + Ubiquinol-8 | cytosol | - | WP_008060040.1 | -
Orotate phosphoribosyltransferase | Orotidine 5'-phosphate + Diphosphate <=> Orotate + 5-Phospho-alpha-D-ribose 1-diphosphate | cytosol | 2.4.2.10 | WP_008063343.1 | -
Glutamine phosphoribosyldiphosphate amidotransferase | L-Glutamine + H2O + 5-Phospho-alpha-D-ribose 1-diphosphate => L-Glutamate + Diphosphate + 5-Phospho-beta-D-ribosylamine | cytosol | 2.4.2.14 | WP_008062466.1 | -
Phosphoribosylglycinamide synthase | ATP + Glycine + 5-Phospho-beta-D-ribosylamine <=> ADP + N1-(5-Phospho-D-ribosyl)glycinamide + H+ + Phosphate | cytosol | 6.3.4.13 | WP_008064525.1 | -
Dihydroorotic acid (menaquinone-8) | (S)-Dihydroorotate + Menaquinone 8 => Menaquinol 8 + Orotate | cytosol | - | WP_008060040.1 | -
Dihydoorotic acid dehydrogenase  irreversible | (S)-Dihydroorotate + O2 => Hydrogen peroxide + Orotate | cytosol | 1.3.99.11 | WP_008060040.1 | -
IMP dehydrogenase | H2O + IMP + NAD+ => H+ + NADH + Xanthosine 5'-phosphate | cytosol | 1.1.1.205 | WP_008058332.1 or WP_008058907.1 or WP_008061469.1 | -
GMP synthase | ATP + Ammonium + Xanthosine 5'-phosphate => AMP + GMP + 2 H+ + Diphosphate | cytosol | 6.3.5.2 | WP_043359924.1 | -
GMP synthase | ATP + L-Glutamine + H2O + Xanthosine 5'-phosphate => AMP + L-Glutamate + GMP + 2 H+ + Diphosphate | cytosol | 6.3.5.2 | WP_008058337.1 or WP_043359924.1 | -
Orotidine-5'-phosphate decarboxylase | H+ + Orotidine 5'-phosphate => CO2 + UMP | cytosol | 4.1.1.23 | WP_008062113.1 | -
Phosphoribosylaminoimidazolesuccinocarboxamide synthase | 5-amino-1-(5-phospho-D-ribosyl)imidazole-4-carboxylate + L-Aspartate + ATP => (S)-2-[5-Amino-1-(5-phospho-D-ribosyl)imidazole-4-carboxamido]succinate + ADP + H+ + Phosphate | cytosol | 6.3.2.6 | WP_008061889.1 | -

Genes: WP_008057881.1, WP_043358956.1, WP_008064527.1, WP_008063184.1, WP_008058608.1, WP_008060040.1, WP_008057793.1, WP_008059415.1, WP_008063183.1, WP_043359801.1, WP_008062466.1, WP_043359924.1, WP_008058337.1, WP_008058332.1, WP_008058907.1, WP_008061469.1, WP_008062113.1, WP_008063343.1, WP_008064525.1, WP_043359567.1, WP_008061889.1, WP_008058767.1